Pathway: Glycerophospholipid metabolism - Streptococcus equi subsp. equi 4047
KEGG pathway seu00564
Organism: Streptococcus equi subsp. equi 4047 (Prokaryotes > Bacteria > Bacilli > Streptococcus)
Genes are placed on KEGG's reference pathway by orthology. The organism may not use every step.
Class: Metabolism > Lipid metabolism

## Reactions
  Phosphatidate => CDP-diacylglycerol. CTP + Phosphatidate <=> Diphosphate + CDP-diacylglycerol (R01799, EC 2.7.7.41). Catalysed by phosphatidate cytidylyltransferase: SEQ_2007.
  1,2-Diacyl-sn-glycerol => Phosphatidate. ATP + 1,2-Diacyl-sn-glycerol <=> ADP + Phosphatidate (R02240, EC 2.7.1.107). Catalysed by diacylglycerol kinase (ATP): SEQ_0907.
  sn-Glycerol 3-phosphate <=> Glycerone phosphate. sn-Glycerol 3-phosphate + NAD+ <=> Glycerone phosphate + NADH + H+ (R00842, EC 1.1.1.94). Catalysed by glycerol-3-phosphate dehydrogenase (NAD(P)+): SEQ_0290.
  1-Acyl-sn-glycerol 3-phosphate => Phosphatidate. Phosphatidate + CoA <=> 1-Acyl-sn-glycerol 3-phosphate + Acyl-CoA (R02241, EC 2.3.1.51). Catalysed by 1-acyl-sn-glycerol-3-phosphate acyltransferase: SEQ_0676.
  sn-Glycerol 3-phosphate <=> Glycerone phosphate. sn-Glycerol 3-phosphate + NADP+ <=> Glycerone phosphate + NADPH + H+ (R00844, EC 1.1.1.94). Catalysed by glycerol-3-phosphate dehydrogenase (NAD(P)+): SEQ_0290.
  sn-Glycerol 3-phosphate => 1-Acyl-sn-glycerol 3-phosphate. Acyl phosphate + sn-Glycerol 3-phosphate <=> 1-Acyl-sn-glycerol 3-phosphate + Orthophosphate (R12241, EC 2.3.1.275). Catalysed by acyl phosphate:glycerol-3-phosphate acyltransferase: SEQ_1341.
  CDP-diacylglycerol => Phosphatidylglycerophosphate. CDP-diacylglycerol + sn-Glycerol 3-phosphate <=> CMP + Phosphatidylglycerophosphate (R01801, EC 2.7.8.5). Catalysed by CDP-diacylglycerol---glycerol-3-phosphate 3-phosphatidyltransferase: SEQ_2216.
  Phosphatidylglycerophosphate => Phosphatidylglycerol. Phosphatidylglycerophosphate + H2O <=> Phosphatidylglycerol + Orthophosphate (R02029, EC 3.1.3.27). Catalysed by phosphatidylglycerophosphatase: SEQ_1913.
  Phosphatidylglycerol => Cardiolipin. 2 Phosphatidylglycerol <=> Cardiolipin + Glycerol (R07390, EC 2.7.8.-). Catalysed by cardiolipin synthase A/B: SEQ_1078.
